A KEGG organism pathway
Organism: Komagataeibacter medellinensis (Prokaryotes > Bacteria > Alphaproteobacteria > Komagataeibacter)
The steps and any description are KEGG's general ones. This genome's genes are matched to them by orthology.

Reaction sequence 1
(1) Sulfate => Adenylyl sulfate. ATP + Sulfate <=> Diphosphate + Adenylyl sulfate (R00529, EC 2.7.7.4). Catalysed by bifunctional enzyme CysN/CysC: GLX_06220; sulfate adenylyltransferase subunit 2: GLX_06210.
(2) Adenylyl sulfate => 3'-Phosphoadenylyl sulfate. ATP + Adenylyl sulfate <=> ADP + 3'-Phosphoadenylyl sulfate (R00509, EC 2.7.1.25). Catalysed by bifunctional enzyme CysN/CysC: GLX_06220.
(3) 3'-Phosphoadenylyl sulfate => Sulfite. Thioredoxin + 3'-Phosphoadenylyl sulfate <=> Thioredoxin disulfide + Sulfite + Adenosine 3',5'-bisphosphate (R02021, EC 1.8.4.8). Catalysed by phosphoadenosine phosphosulfate reductase: GLX_06200.
(4) Sulfite => Hydrogen sulfide. Hydrogen sulfide + 3 NADP+ + 3 H2O <=> Sulfite + 3 NADPH + 3 H+ (R00858, EC 1.8.1.2). Catalysed by sulfite reductase (NADPH) hemoprotein beta-component: GLX_06240.

The pathway described above: Sulfur cycle - Komagataeibacter medellinensis
KEGG pathway gxy01320
Class: Pathway map

Modules complete in this genome
- Cysteine biosynthesis, serine => cysteine (M00021)
